Pentose phosphate pathway in Escherichia coli KTE42
Subsystem of AGORA2 Escherichia coli KTE42, a genome-scale metabolic model of Escherichia coli KTE42, version 2.01. It holds 28 reactions and 43 genes.

reaction | equation | compartment | EC | gene rule | PMID
5-dehydro-D-gluconate reductase | 5-Dehydro-D-gluconate + H+ + NADPH ⇌ D-gluconate + NADP+ | cytosol | 1.1.1.69 | - | -
gluconokinase | ATP + D-gluconate → 6-Phospho-D-gluconate + ADP + H+ | cytosol | 2.7.1.12 | (WGE_RS02085 or WP_000108330.1) or (WGE_RS02085 or WP_000108330.1) | -
6-phosphogluconate dehydratase | 6-Phospho-D-gluconate → 2-Dehydro-3-deoxy-D-gluconate 6-phosphate + H2O | cytosol | 4.2.1.12 | 1169359.3.2676_2.peg | -
2-dehydro-3-deoxy-phosphogluconate aldolase | 2-Dehydro-3-deoxy-D-gluconate 6-phosphate → Glyceraldehyde 3-phosphate + Pyruvate | cytosol | 4.1.2.14 | - | -
2-Deoxy-D-ribose-5-phosphate acetaldehyde-lyase | 2-deoxy-D-ribose 5-phosphate(2-) ⇌ Acetaldehyde + Glyceraldehyde 3-phosphate | cytosol | 4.1.2.4 | WGE_RS18925 | -
Transaldolase | Glyceraldehyde 3-phosphate + Sedoheptulose 7-phosphate ⇌ D-Erythrose 4-phosphate + D-Fructose 6-phosphate | cytosol | 2.2.1.2 | 1169359.3.1011_41.peg or 1169359.3.3304_41.peg or 1169359.3.749_41.peg | -
Sedoheptulose 1,7-bisphosphate D-glyceraldehyde-3-phosphate-lyase | Sedoheptulose 1,7-bisphosphate ⇌ Dihydroxyacetone phosphate + D-Erythrose 4-phosphate | cytosol | 4.1.2.13 | WGE_RS04585 or WGE_RS08505 or WP_000440781.1 | -
Transketolase | D-Erythrose 4-phosphate + D-xylulose 5-phosphate(2-) ⇌ D-Fructose 6-phosphate + Glyceraldehyde 3-phosphate | cytosol | 2.2.1.1 | 1169359.3.3305_42.peg or 1169359.3.3787_42.peg | -
D-xylulose-5-phosphate:thiamin diphosphate glycolaldehydetransferase | H+ + Thiamine diphosphate + D-xylulose 5-phosphate(2-) ⇌ alpha,beta-Dihydroxyethyl-ThDP + Glyceraldehyde 3-phosphate | cytosol | - | WP_000006797.1 | -
Transketolase | alpha-D-Ribose 5-phosphate + D-xylulose 5-phosphate(2-) ⇌ Glyceraldehyde 3-phosphate + Sedoheptulose 7-phosphate | cytosol | 2.2.1.1 | 1169359.3.3305_42.peg or 1169359.3.3787_42.peg | -
ATPSedoheptulose 7-phosphate 1-phosphotransferase | ATP + Sedoheptulose 7-phosphate → ADP + H+ + Sedoheptulose 1,7-bisphosphate | cytosol | 2.7.1.11 | WGE_RS21240 | -
Phosphogluconate Dehydrogenase | 6-Phospho-D-gluconate + NADP+ → CO2 + NADPH + D-ribulose 5-phosphate(2-) | cytosol | 1.1.1.351, 1.1.1.44 | 1169359.3.2889_18.peg | -
Ribulose 5-Phosphate 3-Epimerase | D-ribulose 5-phosphate(2-) ⇌ D-xylulose 5-phosphate(2-) | cytosol | 5.1.3.1 | (WGE_RS02325 or WP_000816280.1) or (WGE_RS08745 or WP_001021401.1) | -
Ribose-5-Phosphate Isomerase | alpha-D-Ribose 5-phosphate ⇌ D-ribulose 5-phosphate(2-) | cytosol | 5.3.1.6 | 1169359.3.1012_40.peg | -
Deoxyribokinase | ATP + 2-deoxy-D-ribose → 2-deoxy-D-ribose 5-phosphate(2-) + ADP + H+ | cytosol | 2.7.1.15 | WGE_RS19355 or WP_001300603.1 or WGE_RS00475 or WP_000350265.1 or WP_000621656.1 | -
2-Deoxy-D-Ribose 1-Phosphate 1, 5-Phosphomutase Ec:5.4.2.7 | 2-Deoxy-D-ribose 1-phosphate ⇌ 2-deoxy-D-ribose 5-phosphate(2-) | cytosol | 5.4.2.7 | (WGE_RS18915 or WP_000090611.1 or WP_000816471.1) or WGE_RS20080 | -
glucose 6-phosphate dehydrogenase | D-Glucose 6-phosphate + NADP+ → 6-phospho-D-glucono-1,5-lactone + H+ + NADPH | cytosol | - | WGE_RS09700 or WP_000301727.1 | -
6-Phosphogluconolactonase | 6-phospho-D-glucono-1,5-lactone + H2O → 6-Phospho-D-gluconate + H+ | cytosol | 3.1.1.31 | 1169359.3.1559_32.peg | -
Glucose dehydrogenase (ubiquinone-8 as acceptor), periplasmatic | D-glucose [periplasm] + H2O [periplasm] + Ubiquinone-8 [cytosol] → D-gluconate [periplasm] + H+ [periplasm] + Ubiquinol-8 [cytosol] | several | - | - | -
D-glucose:ubiquinone oxidoreductase | D-glucose + Ubiquinone-8 → Gluconolactone + Ubiquinol-8 | cytosol | - | WP_001306211.1 | -
ATP:Sedoheptulose 1-Phosphotransferase | Sedoheptulose + ATP ⇌ Sedoheptulose 1-phosphate + ADP + H+ | cytosol | 2.7.1.3 | WGE_RS20945 | -
L-idonate 5-dehydrogenase | 5-Dehydro-D-gluconate + H+ + NADH ⇌ L-Idonate + NAD+ | cytosol | 1.1.1.264 | - | -
Phosphopentomutase | alpha-D-Ribose 1-phosphate ⇌ alpha-D-Ribose 5-phosphate | cytosol | 5.4.2.-, 5.4.2.2, 5.4.2.7 | (WGE_RS18915 or WP_000090611.1 or WP_000816471.1) or (WP_000775794.1 or WGE_RS12345) or WGE_RS20080 | -
Phosphoribosylpyrophosphate Synthetase | ATP + alpha-D-Ribose 5-phosphate ⇌ AMP + H+ + 5-Phospho-alpha-D-ribose 1-diphosphate | cytosol | 2.7.6.1 | WP_001298109.1 or WGE_RS12905 | -
Ribokinase | ATP + D-ribose → ADP + H+ + alpha-D-Ribose 5-phosphate | cytosol | 2.7.1.15 | WP_000621656.1 or WP_000350265.1 or WGE_RS00475 or WGE_RS19355 or WP_001300603.1 | -
D-Ribulokinase | ATP + D-ribulose → ADP + H+ + D-ribulose 5-phosphate(2-) | cytosol | 2.7.1.47 | (WGE_RS18515 or WP_000951856.1) or (WGE_RS08470 or WP_001195630.1) | -
L-ribulokinase (L-ribulose) | ATP + L-Ribulose → ADP + H+ + L-Ribulose 5-phosphate | cytosol | 2.7.1.16 | WP_000951856.1 or WGE_RS18515 | -
Xylulokinase | ATP + D-xylulose → ADP + H+ + D-xylulose 5-phosphate(2-) | cytosol | 2.7.1.17 | WGE_RS01430 | -

Genes: WGE_RS19355, WP_001300603.1, WGE_RS00475, WP_000350265.1, WP_000621656.1, WGE_RS18925, 1169359.3.2676_2.peg, WGE_RS04585, WGE_RS08505, WP_000440781.1, WGE_RS09700, WP_000301727.1, WP_001306211.1, 1169359.3.2889_18.peg, WGE_RS02085, WP_000108330.1, WGE_RS20945, WGE_RS21240, 1169359.3.1559_32.peg, WGE_RS18915, WP_000090611.1, WP_000816471.1, WP_000775794.1, WGE_RS12345, WGE_RS20080, WP_001298109.1, WGE_RS12905, WGE_RS18515, WP_000951856.1, WGE_RS08470, WP_001195630.1, WGE_RS02325, WP_000816280.1, WGE_RS08745, WP_001021401.1, 1169359.3.1012_40.peg, 1169359.3.1011_41.peg, 1169359.3.3304_41.peg, 1169359.3.749_41.peg, WP_000006797.1, 1169359.3.3305_42.peg, 1169359.3.3787_42.peg, WGE_RS01430